Pentose phosphate pathway in an organism or community that the file does not name
Subsystem of S69_minglc_871_04-11-2021 (andreas-wagner-uzh/community-assembly-2022), a genome-scale metabolic model of an organism or community that the file does not name. It holds 8 reactions.
The model file names no subsystems; reactions are grouped by the subsystem or pathway that their identifiers have in BiGG, VMH, KEGG or MetaCyc, so a group may be only a fragment of its pathway.

1. D-glucose:NADP+ 1-oxidoreductase
   NADP + D-Glucose ⇌ NADPH + H+ + Gluconolactone  (cytosol)

2. 2-Deoxy-D-ribose-5-phosphate acetaldehyde-lyase
   deoxyribose-5-phosphate ⇌ Acetaldehyde + Glyceraldehyde3-phosphate  (cytosol)

3. Sedoheptulose-7-phosphate:D-glyceraldehyde-3-phosphate
   Glyceraldehyde3-phosphate + s7p → ribose-5-phosphate + D-Xylulose5-phosphate  (cytosol)

4. 2-dehydro-3-deoxy-D-gluconate-6-phosphate
   2ddg6p ⇌ Pyruvate + Glyceraldehyde3-phosphate  (cytosol)

5. 2-dehydro-3-deoxy-D-gluconate D-glyceraldehyde-lyase (pyruvate-forming)
   2ddglcn ⇌ Pyruvate + glyald  (cytosol)

6. D-gluconate:NADP+ oxidoreductase
   NADP + glcn ⇌ NADPH + H+ + 2dhguln  (cytosol)

7. D-Gluconate:(acceptor) 2-oxidoreductase
   FAD + glcn → fadh2 + 2dhguln  (cytosol)

8. D-gluconate hydro-lyase
   glcn → H2O + 2ddglcn  (cytosol)